One subsystem of AGORA2 Klebsiella pneumoniae subsp pneumoniae KPNIH20, a genome-scale metabolic model of Klebsiella pneumoniae subsp pneumoniae KPNIH20, version 2.01: 23 reactions and 30 genes.
Reactions are grouped by the subsystem they have in other AGORA2 strains.

1. 2-oxodipate:lipoamide 2-oxidoreductase(decarboxylating and acceptor-succinylating)
   2-oxoadipate(2-) + Coenzyme A + Nicotinamide adenine dinucleotide => Carbon dioxide + glutaryl-CoA(5-) + Nicotinamide adenine dinucleotide - reduced  (cytoplasm)
   Genes: WP_004151782.1

2. Lysine biosynthesis AAA pathway 2/AcetylCoA to Lysine
   N2-Acetyl-L-aminoadipyl-delta-phosphate + Nicotinamide adenine dinucleotide phosphate - reduced => N2-Acetyl-L-aminoadipate semialdehyde + Nicotinamide adenine dinucleotide phosphate + hydrogenphosphate  (cytoplasm)
   Genes: WP_002905425.1 or WP_002920570.1 or WP_002913227.1 or KPNIH20_RS17420 or KPNIH20_RS09000

3. N2-(D-1-carboxylethyl)-L-lysine:NADP+ oxidoreductase (L-lysine-forming)
   Water + Lysopine + Nicotinamide adenine dinucleotide phosphate <=> proton + L-lysine + Nicotinamide adenine dinucleotide phosphate - reduced + Pyruvate  (cytoplasm)
   Genes: WP_002890227.1 or KPNIH20_RS23080

4. L-Lysine:NAD+ 6-oxidoreductase (deaminating)
   Water + L-lysine + Nicotinamide adenine dinucleotide <=> L-allysine + proton + Nicotinamide adenine dinucleotide - reduced + Ammonium  (cytoplasm)
   Genes: KPNIH20_RS18595

5. Lysine 2,3-aminomutase (EC 5.4.3.2)
   L-lysine <=> (3S)-3,6-Diaminohexanoate  (cytoplasm)
   Genes: KPNIH20_RS10690

6. lysine decarboxylase, EC 4.1.1.18
   proton + L-lysine => 1,5-Diaminopentane + Carbon dioxide  (cytoplasm)
   Genes: WP_002916576.1 or KPNIH20_RS09695 or KPNIH20_RS07835

7. Cadaverine aminotranferase
   1,5-Diaminopentane + 2-Oxoglutarate => L-glutamate + Water + proton + Piperideine  (cytoplasm)

8. 5-aminopentanoate:2-oxoglutarate aminotransferase, EC 2.6.1.48
   5-Aminopentanoate + 2-Oxoglutarate <=> L-glutamate + 5-Oxopentanoate  (cytoplasm)

9. succinyldiaminopimelate transaminase, EC 2.6.1.17
   2-Oxoglutarate + N-Succinyl-LL-2,6-diaminoheptanedioate <=> L-glutamate + N-Succinyl-2-L-amino-6-oxoheptanedioate  (cytoplasm)
   Genes: 1128954.3.1976_8.peg

10. glutarate-semialdehyde:NAD+ oxidoreductase, EC 1.2.1.20
   Water + Nicotinamide adenine dinucleotide + 5-Oxopentanoate <=> Glutarate + 2 proton + Nicotinamide adenine dinucleotide - reduced  (cytoplasm)

11. glutaryl-CoA synthetase, EC 6.2.1.6
   ATP + Coenzyme A + Glutarate => ADP + glutaryl-CoA(5-) + hydrogenphosphate  (cytoplasm)

12. Piperideine dehydrogenase, EC 1.5.1
   2 Water + Nicotinamide adenine dinucleotide + Piperideine => 5-Aminopentanoate + proton + Nicotinamide adenine dinucleotide - reduced  (cytoplasm)

13. Lysine racemase
   L-lysine <=> D-lysine  (cytoplasm)
   Genes: KPNIH20_RS06115

14. D-2,6-Diaminohexanoic acid 5,6-aminomutase
   D-lysine <=> 2,5-Diaminohexanoate  (cytoplasm)
   Genes: WP_002889272.1

15. 4-hydroxy-tetrahydrodipicolinate synthase
   L-Aspartate 4-semialdehyde + Pyruvate <=> 4-hydroxy-tetrahydrodipicolinate + Water + proton  (cytoplasm)
   Genes: 1128954.3.2289.peg or 1128954.3.3061.peg or 1128954.3.316.peg

16. 4-hydroxy-tetrahydrodipicolinate reductase
   4-hydroxy-tetrahydrodipicolinate + proton + Nicotinamide adenine dinucleotide - reduced <=> Water + Nicotinamide adenine dinucleotide + 2,3,4,5-Tetrahydrodipicolinate  (cytoplasm)
   Genes: 1128954.3.1418.peg

17. tetrahydrodipicolinate succinylase, EC 2.3.1.117
   Water + Succinyl-CoA + 2,3,4,5-Tetrahydrodipicolinate => Coenzyme A + N-Succinyl-2-L-amino-6-oxoheptanedioate  (cytoplasm)
   Genes: 1128954.3.4048.peg

18. N-acetyl-L,L-diaminopimelate deacetylase, EC 3.5.1.47
   Water + N6-Acetyl-LL-2,6-diaminoheptanedioate <=> LL-2,6-Diaminoheptanedioate + Acetate  (cytoplasm)
   Genes: 1128954.3.4453_17.peg

19. diaminopimelate epimerase, EC 5.1.1.7
   LL-2,6-Diaminoheptanedioate <=> meso-2,6-Diaminoheptanedioate  (cytoplasm)
   Genes: KPNIH20_RS05955 or WP_002883394.1

20. diaminopimelate decarboxylase, EC 4.1.1.20
   meso-2,6-Diaminoheptanedioate + proton => Carbon dioxide + L-lysine  (cytoplasm)
   Genes: 1128954.3.1800_22.peg or 1128954.3.4205_22.peg or 1128954.3.4443_22.peg or 1128954.3.92_21.peg

21. HMR 6975, EC 2.1.1.43
   S-Adenosyl-L-methionine + Peptidyl-L-lysine => Protein N6-Methyl-L-Lysine + S-Adenosyl-L-homocysteine  (cytoplasm)
   Genes: KPNIH20_RS26605

22. S-Adenosyl-L-Methionine:Cytochrome-C-L-Lysine N6-Methyltransferase, EC 2.1.1.43
   Protein N6-Methyl-L-Lysine + S-Adenosyl-L-methionine => Protein N6,N6-dimethyl-L-lysine + S-Adenosyl-L-homocysteine  (cytoplasm)
   Genes: KPNIH20_RS26605

23. succinyl-diaminopimelate desuccinylase, EC 3.5.1.18
   Water + N-Succinyl-LL-2,6-diaminoheptanedioate => LL-2,6-Diaminoheptanedioate + Succinate  (cytoplasm)
   Genes: 1128954.3.309.peg

Genes: WP_004151782.1, 1128954.3.1418.peg, 1128954.3.2289.peg, 1128954.3.3061.peg, 1128954.3.316.peg, WP_002905425.1, WP_002920570.1, WP_002913227.1, KPNIH20_RS17420, KPNIH20_RS09000, WP_002890227.1, KPNIH20_RS23080, WP_002889272.1, 1128954.3.4453_17.peg, 1128954.3.1800_22.peg, 1128954.3.4205_22.peg, 1128954.3.4443_22.peg, 1128954.3.92_21.peg, KPNIH20_RS05955, WP_002883394.1, KPNIH20_RS26605, KPNIH20_RS18595, KPNIH20_RS10690, WP_002916576.1, KPNIH20_RS09695, KPNIH20_RS07835, KPNIH20_RS06115, 1128954.3.309.peg, 1128954.3.1976_8.peg, 1128954.3.4048.peg

Subsystem: Lysine metabolism